Oxidative phosphorylation - Saccharolobus islandicus HVE10/4
KEGG pathway sih00190
Organism: Saccharolobus islandicus HVE10/4 (Prokaryotes > Archaea > Thermoproteota > Saccharolobus)
Derived from the reference map by orthology, which does not show that the pathway is active here.
Class: Metabolism > Energy metabolism

## Reactions
Succinate + Quinone => Fumarate + Hydroquinone. Quinone + Succinate <=> Hydroquinone + Fumarate (R02164, EC 1.3.5.1). Catalysed by succinate dehydrogenase flavoprotein subunit: SiH_0159; succinate dehydrogenase iron-sulfur subunit: SiH_0160; succinate dehydrogenase cytochrome b subunit: SiH_0161; succinate dehydrogenase subunit D: SiH_0162.
Ubiquinone + NADH + H+ => Ubiquinol + NAD+. Ubiquinone + NADH + H+ + 4 H+ <=> Ubiquinol + NAD+ + 4 H+ (R11945, EC 7.1.1.2). Catalysed by NADH-quinone oxidoreductase subunit A: SiH_1755; NADH-quinone oxidoreductase subunit B: SiH_1406; NADH-quinone oxidoreductase subunit C: SiH_1754; NADH-quinone oxidoreductase subunit D: SiH_1753; NADH-quinone oxidoreductase subunit H: SiH_1752; NADH-quinone oxidoreductase subunit I: SiH_1751; NADH-quinone oxidoreductase subunit J: SiH_1750; NADH-quinone oxidoreductase subunit K: SiH_1749; NADH-quinone oxidoreductase subunit N: SiH_1747; NADH-quinone oxidoreductase subunit L/M: SiH_1748.

## Other genes on the map
SiH_1166: FAD-dependent pyridine nucleotide-disulfide oxidoreductase [K03885; EC 1.6.5.9]
SiH_2162: FAD-dependent pyridine nucleotide-disulfide oxidoreductase [K03885; EC 1.6.5.9]
SiH_1446: protoheme IX farnesyltransferase [K02257; EC 2.5.1.141]
SiH_2324: cytochrome c oxidase subunit II [K02826; EC 7.1.1.5]
SiH_2611: Cytochrome b/b6 domain protein [K24008]
SiH_2610: cytochrome c oxidase subunit I [K24009; EC 7.1.1.4]
SiH_2609: cytochrome c oxidase subunit II [K24010; EC 7.1.1.4]
SiH_2320: Cytochrome-c oxidase [K24011; EC 7.1.1.4]
SiH_1532: ATP synthase, A subunit [K02117; EC 7.1.2.2, 7.2.2.1]
SiH_1531: ATP synthase, B subunit [K02118]
SiH_1530: V-type ATPase, D subunit [K02120]
SiH_1533: H+transporting two-sector ATPase E subunit [K02121]
SiH_1534: Vacuolar H+transporting two-sector ATPase Fsubunit [K02122]
SiH_1535: V-type ATPase 116 kDa subunit [K02123]
SiH_1528: H+transporting two-sector ATPase C subunit [K02124]
SiH_0189: Inorganic diphosphatase [K01507; EC 3.6.1.1]

## Modules complete in this genome
Succinate dehydrogenase, prokaryotes (M00149)
